A KEGG organism pathway
Organism: Corynebacterium atypicum (Prokaryotes > Bacteria > Actinomycetota > Corynebacterium)
Genes are placed on KEGG's reference pathway by orthology. The organism may not use every step.

[Reaction sequence 1]
1) alpha-D-Glucose => alpha-D-Glucose 6-phosphate. ATP + alpha-D-Glucose <=> ADP + alpha-D-Glucose 6-phosphate (R01786, EC 2.7.1.2). Catalysed by glucokinase: CATYP_07430. Alternatively: Polyphosphate + alpha-D-Glucose <=> Polyphosphate + alpha-D-Glucose 6-phosphate (R02189, EC 2.7.1.63). Catalysed by polyphosphate glucokinase: CATYP_04500.
2) alpha-D-Glucose 6-phosphate => D-Glucose 1-phosphate. D-Glucose 1-phosphate <=> alpha-D-Glucose 6-phosphate (R00959, EC 5.4.2.2). Catalysed by phosphoglucomutase: CATYP_08600.
3) D-Glucose 1-phosphate => UDP-glucose. UTP + D-Glucose 1-phosphate <=> Diphosphate + UDP-glucose (R00289, EC 2.7.7.9). Catalysed by UTP--glucose-1-phosphate uridylyltransferase: CATYP_03345.

[Reaction sequence 2]
1) D-Glucose 1-phosphate => dTDP-glucose. dTTP + D-Glucose 1-phosphate <=> Diphosphate + dTDP-glucose (R02328, EC 2.7.7.24). Catalysed by glucose-1-phosphate thymidylyltransferase: CATYP_01725.
2) dTDP-glucose => dTDP-4-oxo-6-deoxy-D-glucose. dTDP-glucose <=> dTDP-4-oxo-6-deoxy-D-glucose + H2O (R06513, EC 4.2.1.46). Catalysed by dTDP-glucose 4,6-dehydratase: CATYP_01715.
3) dTDP-4-oxo-6-deoxy-D-glucose <=> dTDP-4-dehydro-beta-L-rhamnose (R06514, EC 5.1.3.13). Catalysed by dTDP-4-dehydrorhamnose 3,5-epimerase: CATYP_01720.
4) dTDP-4-dehydro-beta-L-rhamnose => dTDP-L-rhamnose. dTDP-L-rhamnose + NADP+ <=> dTDP-4-dehydro-beta-L-rhamnose + NADPH + H+ (R02777, EC 1.1.1.133). Catalysed by dTDP-4-dehydrorhamnose reductase: CATYP_02700.

[Reaction sequence 3]
1) D-Fructose 6-phosphate <=> D-Mannose 6-phosphate. D-Mannose 6-phosphate <=> D-Fructose 6-phosphate (R00772, EC 5.3.1.8). Catalysed by mannose-6-phosphate isomerase: CATYP_02735.
2) D-Mannose 6-phosphate <=> D-Mannose 1-phosphate (R01818, EC 5.4.2.8). Catalysed by phosphomannomutase: manB (CATYP_02730), CATYP_03955.
3) D-Mannose 1-phosphate => GDP-mannose. GTP + D-Mannose 1-phosphate <=> Diphosphate + GDP-mannose (R00885, EC 2.7.7.13). Catalysed by mannose-1-phosphate guanylyltransferase: CATYP_02710.

[Reaction sequence 4]
1) UDP-glucose <=> UDP-alpha-D-galactose (R00291, EC 5.1.3.2). Catalysed by UDP-glucose 4-epimerase: CATYP_01450.
2) UDP-alpha-D-galactose <=> UDP-alpha-D-galactofuranose (R00505, EC 5.4.99.9). Catalysed by UDP-galactopyranose mutase: CATYP_09975.

[Reaction sequence 5 (genes listed for only part of it)]
1) D-Fructose 6-phosphate => D-Glucosamine 6-phosphate. L-Glutamine + D-Fructose 6-phosphate <=> L-Glutamate + D-Glucosamine 6-phosphate (R00768, EC 2.6.1.16). Catalysed by glutamine---fructose-6-phosphate transaminase (isomerizing): CATYP_02325.
2) D-Glucosamine 6-phosphate => alpha-D-Glucosamine 1-phosphate. alpha-D-Glucosamine 1-phosphate <=> D-Glucosamine 6-phosphate (R02060, EC 5.4.2.10). Catalysed by phosphoglucosamine mutase: CATYP_02300.
3) alpha-D-Glucosamine 1-phosphate => N-Acetyl-alpha-D-glucosamine 1-phosphate. Reaction R05332. No gene is listed for this step.
4) N-Acetyl-alpha-D-glucosamine 1-phosphate => UDP-N-acetyl-alpha-D-glucosamine. Reaction R00416. No gene is listed for this step.
5) UDP-N-acetyl-alpha-D-glucosamine => UDP-N-acetyl-3-(1-carboxyvinyl)-D-glucosamine. Phosphoenolpyruvate + UDP-N-acetyl-alpha-D-glucosamine <=> UDP-N-acetyl-3-(1-carboxyvinyl)-D-glucosamine + Orthophosphate (R00660, EC 2.5.1.7). Catalysed by UDP-N-acetylglucosamine 1-carboxyvinyltransferase: CATYP_08665.
6) UDP-N-acetyl-3-(1-carboxyvinyl)-D-glucosamine => UDP-N-acetylmuramate. UDP-N-acetylmuramate + NAD+ <=> UDP-N-acetyl-3-(1-carboxyvinyl)-D-glucosamine + NADH + H+ (R03191, EC 1.3.1.98). Catalysed by UDP-N-acetylmuramate dehydrogenase: murB (CATYP_01560). Alternatively: UDP-N-acetylmuramate + NADP+ <=> UDP-N-acetyl-3-(1-carboxyvinyl)-D-glucosamine + NADPH + H+ (R03192, EC 1.3.1.98). Catalysed by UDP-N-acetylmuramate dehydrogenase: murB.

[Further reactions]
* UDP-glucose => UDP-glucuronate. UDP-glucose + H2O + 2 NAD+ <=> UDP-glucuronate + 2 NADH + 2 H+ (R00286, EC 1.1.1.22). Catalysed by UDPglucose 6-dehydrogenase: CATYP_09330.
* alpha-D-Galactose => alpha-D-Galactose 1-phosphate. ATP + alpha-D-Galactose <=> ADP + alpha-D-Galactose 1-phosphate (R01092, EC 2.7.1.6). Catalysed by galactokinase: CATYP_05680, CATYP_07630.
* D-Glucose 1-phosphate => ADP-glucose. ATP + D-Glucose 1-phosphate <=> Diphosphate + ADP-glucose (R00948, EC 2.7.7.27). Catalysed by glucose-1-phosphate adenylyltransferase: CATYP_06795.
* alpha-D-Glucose 6-phosphate <=> D-Fructose 6-phosphate (R13199, EC 5.3.1.9). Catalysed by glucose-6-phosphate isomerase: CATYP_03235.
* UDP-L-arabinose <=> UDP-L-arabinofuranose (R09009, EC 5.4.99.9). Catalysed by UDP-galactopyranose mutase: CATYP_09975.
* D-Fructose => D-Fructose 6-phosphate. ATP + D-Fructose <=> ADP + D-Fructose 6-phosphate (R00760, EC 2.7.1.4). Catalysed by fructokinase: CATYP_02035.

The pathway described above: Biosynthesis of nucleotide sugars - Corynebacterium atypicum
KEGG pathway cax01250
Class: Pathway map

[Modules complete in this genome]
* UDP-Glc biosynthesis, Glc => UDP-Glc (M00549)
* dTDP-L-Rha biosynthesis, Glc-1P => dTDP-L-Rha (M00793)
* UDP-Galf biosynthesis, UDP-Glc => UDP-Galf (M01004)
* GDP-Man biosynthesis, Fru-6P => GDP-Man (M01000)
